Carbon metabolism - Synechococcus sp. CB0101
KEGG pathway sync01200
Organism: Synechococcus sp. CB0101 (Prokaryotes > Bacteria > Cyanobacteriota > Synechococcus)
Derived from the reference map by orthology, which does not show that the pathway is active here.
Class: Pathway map

Carbon metabolism is the most basic aspect of life. This map presents an overall view of central carbon metabolism, where the number of carbons is shown for each compound denoted by a circle, excluding a cofactor (CoA, CoM, THF, or THMPT) that is replaced by an asterisk. The map contains carbon utilization pathways of glycolysis (map00010), pentose phosphate pathway (map00030), and citrate cycle (map00020), and six known carbon fixation pathways (map00710 and map00720) as well as some pathways of methane metabolism (map00680). The six carbon fixation pathways are: (1) reductive pentose phosphate cycle (Calvin cycle) in plants and cyanobacteria that perform oxygenic photosynthesis, (2) reductive citrate cycle in photosynthetic green sulfur bacteria and some chemolithoautotrophs, (3) 3-hydroxypropionate bi-cycle in photosynthetic green nonsulfur bacteria, two variants of 4-hydroxybutyrate pathways in Crenarchaeota called (4) hydroxypropionate-hydroxybutyrate cycle and (5) dicarboxylate-hydroxybutyrate cycle, and (6) reductive acetyl-CoA pathway in methanogenic bacteria.

Reductive pentose phosphate cycle (Calvin cycle) (module M00165, complete in this genome)
1. CO2 + D-Ribulose 1,5-bisphosphate => 3-Phospho-D-glycerate. D-Ribulose 1,5-bisphosphate + CO2 + H2O <=> 2 3-Phospho-D-glycerate (R00024, EC 4.1.1.39). Catalysed by ribulose-bisphosphate carboxylase large chain: CB0101_04845; ribulose-bisphosphate carboxylase small chain: CB0101_04850.
2. 3-Phospho-D-glycerate <=> 3-Phospho-D-glyceroyl phosphate. ATP + 3-Phospho-D-glycerate <=> ADP + 3-Phospho-D-glyceroyl phosphate (R01512, EC 2.7.2.3). Catalysed by phosphoglycerate kinase: CB0101_15065.
3. 3-Phospho-D-glyceroyl phosphate <=> D-Glyceraldehyde 3-phosphate. D-Glyceraldehyde 3-phosphate + Orthophosphate + NAD+ <=> 3-Phospho-D-glyceroyl phosphate + NADH + H+ (R01061, EC 1.2.1.12, 1.2.1.59). Catalysed by glyceraldehyde 3-phosphate dehydrogenase (phosphorylating): gap (CB0101_12730); glyceraldehyde-3-phosphate dehydrogenase (NAD(P)+) (phosphorylating): gap (CB0101_08410). Alternatively: D-Glyceraldehyde 3-phosphate + Orthophosphate + NADP+ <=> 3-Phospho-D-glyceroyl phosphate + NADPH + H+ (R01063, EC 1.2.1.59). Catalysed by glyceraldehyde-3-phosphate dehydrogenase (NAD(P)+) (phosphorylating): gap.
4. D-Glyceraldehyde 3-phosphate <=> Glycerone phosphate (R01015, EC 5.3.1.1). Catalysed by triosephosphate isomerase (TIM): CB0101_01380.
5. D-Glyceraldehyde 3-phosphate + Glycerone phosphate <=> D-Fructose 1,6-bisphosphate. D-Fructose 1,6-bisphosphate <=> Glycerone phosphate + D-Glyceraldehyde 3-phosphate (R01068, EC 4.1.2.13). Catalysed by fructose-bisphosphate aldolase, class I: CB0101_02185; fructose-bisphosphate aldolase, class II: fba (CB0101_01765).
6. D-Fructose 1,6-bisphosphate => D-Fructose 6-phosphate. D-Fructose 1,6-bisphosphate + H2O <=> D-Fructose 6-phosphate + Orthophosphate (R00762, EC 3.1.3.11). Catalysed by fructose-1,6-bisphosphatase II / sedoheptulose-1,7-bisphosphatase: glpX (CB0101_03170).
7. D-Fructose 6-phosphate + D-Glyceraldehyde 3-phosphate <=> D-Erythrose 4-phosphate + D-Xylulose 5-phosphate (R01067, EC 2.2.1.1). Catalysed by transketolase: tkt (CB0101_09210).
8. D-Erythrose 4-phosphate + Glycerone phosphate => Sedoheptulose 1,7-bisphosphate. Sedoheptulose 1,7-bisphosphate <=> Glycerone phosphate + D-Erythrose 4-phosphate (R01829, EC 4.1.2.13). Catalysed by fructose-bisphosphate aldolase, class I: CB0101_02185; fructose-bisphosphate aldolase, class II: fba.
9. From the product of step 7: D-Erythrose 4-phosphate + D-Fructose 6-phosphate <=> Sedoheptulose 7-phosphate + D-Glyceraldehyde 3-phosphate. Sedoheptulose 7-phosphate + D-Glyceraldehyde 3-phosphate <=> D-Erythrose 4-phosphate + D-Fructose 6-phosphate (R08575, EC 2.2.1.2). Catalysed by transaldolase: CB0101_00895, CB0101_04175.
10. From the product of step 8: Sedoheptulose 1,7-bisphosphate => Sedoheptulose 7-phosphate. Sedoheptulose 1,7-bisphosphate + H2O <=> Sedoheptulose 7-phosphate + Orthophosphate (R01845, EC 3.1.3.11, 3.1.3.37). Catalysed by fructose-1,6-bisphosphatase II / sedoheptulose-1,7-bisphosphatase: glpX.
11. Sedoheptulose 7-phosphate + D-Glyceraldehyde 3-phosphate <=> D-Ribose 5-phosphate + D-Xylulose 5-phosphate (R01641, EC 2.2.1.1). Catalysed by transketolase: tkt.
12. D-Ribose 5-phosphate <=> D-Ribulose 5-phosphate (R01056, EC 5.3.1.6). Catalysed by ribose 5-phosphate isomerase A: rpiA (CB0101_07055).
13. From the product of step 11: D-Xylulose 5-phosphate <=> D-Ribulose 5-phosphate. D-Ribulose 5-phosphate <=> D-Xylulose 5-phosphate (R01529, EC 5.1.3.1). Catalysed by ribulose-phosphate 3-epimerase: CB0101_03175.
14. D-Ribulose 5-phosphate => D-Ribulose 1,5-bisphosphate. ATP + D-Ribulose 5-phosphate <=> ADP + D-Ribulose 1,5-bisphosphate (R01523, EC 2.7.1.19). Catalysed by phosphoribulokinase: CB0101_01795.

Pentose phosphate pathway (Pentose phosphate cycle) (module M00004, complete in this genome)
1. beta-D-Glucose 6-phosphate => D-Glucono-1,5-lactone 6-phosphate. beta-D-Glucose 6-phosphate + NADP+ <=> D-Glucono-1,5-lactone 6-phosphate + NADPH + H+ (R02736, EC 1.1.1.363, 1.1.1.49). Catalysed by glucose-6-phosphate 1-dehydrogenase: CB0101_12865. Alternatively: beta-D-Glucose 6-phosphate + NAD+ <=> D-Glucono-1,5-lactone 6-phosphate + NADH + H+ (R10907, EC 1.1.1.363). Catalysed by glucose-6-phosphate 1-dehydrogenase: CB0101_12865.
2. D-Glucono-1,5-lactone 6-phosphate => 6-Phospho-D-gluconate. D-Glucono-1,5-lactone 6-phosphate + H2O <=> 6-Phospho-D-gluconate (R02035, EC 3.1.1.31). Catalysed by 6-phosphogluconolactonase: pgl (CB0101_03150).
3. 6-Phospho-D-gluconate => D-Ribulose 5-phosphate. 6-Phospho-D-gluconate + NADP+ <=> D-Ribulose 5-phosphate + CO2 + NADPH + H+ (R01528, EC 1.1.1.44). Catalysed by 6-phosphogluconate dehydrogenase: gndA (CB0101_03155). Alternatively: 6-Phospho-D-gluconate + NAD+ <=> D-Ribulose 5-phosphate + CO2 + NADH + H+ (R10221, EC 1.1.1.343). Catalysed by 6-phosphogluconate dehydrogenase: gndA.
4. D-Ribulose 5-phosphate <=> D-Xylulose 5-phosphate. Reaction R01529 (CB0101_03175), as in step 13 of module M00165.
5. From the product of step 3: D-Ribulose 5-phosphate <=> D-Ribose 5-phosphate. Reaction R01056 (rpiA), as in step 12 of module M00165.
6. D-Ribose 5-phosphate + D-Xylulose 5-phosphate <=> Sedoheptulose 7-phosphate + D-Glyceraldehyde 3-phosphate. Reaction R01641 (tkt), as in step 11 of module M00165.
7. Sedoheptulose 7-phosphate + D-Glyceraldehyde 3-phosphate <=> D-Erythrose 4-phosphate + D-Fructose 6-phosphate. Reaction R08575 (CB0101_00895, CB0101_04175), as in step 9 of module M00165.
8. D-Erythrose 4-phosphate + D-Xylulose 5-phosphate <=> D-Fructose 6-phosphate + D-Glyceraldehyde 3-phosphate. Reaction R01067 (tkt), as in step 7 of module M00165.
9. D-Fructose 6-phosphate <=> alpha-D-Glucose 6-phosphate. alpha-D-Glucose 6-phosphate <=> D-Fructose 6-phosphate (R13199, EC 5.3.1.9). Catalysed by glucose-6-phosphate isomerase: CB0101_02700.
10. alpha-D-Glucose 6-phosphate <=> beta-D-Glucose 6-phosphate (R02739, EC 5.3.1.9). Catalysed by glucose-6-phosphate isomerase: CB0101_02700.

Glycolysis, core module involving three-carbon compounds (module M00002, complete in this genome)
1. Glycerone phosphate <=> D-Glyceraldehyde 3-phosphate. Reaction R01015 (CB0101_01380), as in step 4 of module M00165.
2. D-Glyceraldehyde 3-phosphate <=> 3-Phospho-D-glyceroyl phosphate. Reaction R01061 (gap), as in step 3 of module M00165. Alternatively: Reaction R01063 (gap), as in step 3 of module M00165.
3. 3-Phospho-D-glyceroyl phosphate <=> 3-Phospho-D-glycerate. Reaction R01512 (CB0101_15065), as in step 2 of module M00165.
4. 3-Phospho-D-glycerate <=> 2-Phospho-D-glycerate. 2-Phospho-D-glycerate <=> 3-Phospho-D-glycerate (R01518, EC 5.4.2.12). Catalysed by 2,3-bisphosphoglycerate-independent phosphoglycerate mutase: CB0101_06685.
5. 2-Phospho-D-glycerate <=> Phosphoenolpyruvate. 2-Phospho-D-glycerate <=> Phosphoenolpyruvate + H2O (R00658, EC 4.2.1.11). Catalysed by enolase 1/2/3: CB0101_07340.
6. Phosphoenolpyruvate => Pyruvate. ATP + Pyruvate <=> ADP + Phosphoenolpyruvate (R00200, EC 2.7.1.40). Catalysed by pyruvate kinase: pyk (CB0101_02335).

Glycine cleavage system (module M00621, complete in this genome)
1. Glycine + Lipoylprotein <=> [Protein]-S8-aminomethyldihydrolipoyllysine + CO2 (R03425, EC 1.4.4.2). Catalysed by glycine cleavage system P protein (glycine dehydrogenase): CB0101_07510.
2. [Protein]-S8-aminomethyldihydrolipoyllysine + Tetrahydrofolate <=> Dihydrolipoylprotein + 5,10-Methylenetetrahydrofolate + Ammonia (R04125, EC 2.1.2.10). Catalysed by glycine cleavage system T protein (aminomethyltransferase): gcvT (CB0101_07770).
3. Dihydrolipoylprotein => Lipoylprotein. Dihydrolipoylprotein + NAD+ <=> Lipoylprotein + NADH + H+ (R03815, EC 1.8.1.4). Catalysed by dihydrolipoyl dehydrogenase: lpdA (CB0101_13590).
4. From the substrate of step 2: Glycine + Tetrahydrofolate => Ammonia + 5,10-Methylenetetrahydrofolate. Glycine + Tetrahydrofolate + NAD+ <=> 5,10-Methylenetetrahydrofolate + Ammonia + CO2 + NADH + H+ (R01221, EC 1.4.1.27). Catalysed by glycine cleavage system P protein (glycine dehydrogenase): CB0101_07510; dihydrolipoyl dehydrogenase: lpdA; glycine cleavage system T protein (aminomethyltransferase): gcvT; glycine cleavage system H protein: gcvH (CB0101_07515).

Citrate cycle, first carbon oxidation, oxaloacetate => 2-oxoglutarate (module M00010, complete in this genome)
1. Oxaloacetate + Acetyl-CoA <=> Citrate. Citrate + CoA <=> Acetyl-CoA + H2O + Oxaloacetate (R00351, EC 2.3.3.1, 2.3.3.5). Catalysed by citrate synthase: CB0101_14775.
2. Citrate => Isocitrate. Citrate <=> cis-Aconitate + H2O (R01325, EC 4.2.1.3). Catalysed by aconitate hydratase 2 / 2-methylisocitrate dehydratase: acnB (CB0101_08065). Then: Isocitrate <=> cis-Aconitate + H2O (R01900, EC 4.2.1.3). Catalysed by aconitate hydratase 2 / 2-methylisocitrate dehydratase: acnB. Alternatively: Citrate <=> Isocitrate (R01324, EC 4.2.1.3). Catalysed by aconitate hydratase 2 / 2-methylisocitrate dehydratase: acnB.
3. Isocitrate => 2-Oxoglutarate. Isocitrate + NADP+ <=> Oxalosuccinate + NADPH + H+ (R01899, EC 1.1.1.42). Catalysed by isocitrate dehydrogenase: CB0101_09360. Then: Oxalosuccinate <=> 2-Oxoglutarate + CO2 (R00268, EC 1.1.1.42). Catalysed by isocitrate dehydrogenase: CB0101_09360. Alternatively: Isocitrate + NADP+ <=> 2-Oxoglutarate + CO2 + NADPH + H+ (R00267, EC 1.1.1.42). Catalysed by isocitrate dehydrogenase: CB0101_09360.

Pyruvate oxidation, pyruvate => acetyl-CoA (module M00307, complete in this genome)
1. Pyruvate + Thiamin diphosphate => 2-(alpha-Hydroxyethyl)thiamine diphosphate. Pyruvate + Thiamin diphosphate <=> 2-(alpha-Hydroxyethyl)thiamine diphosphate + CO2 (R00014, EC 1.2.4.1). Catalysed by pyruvate dehydrogenase E1 component subunit alpha: pdhA (CB0101_06065); pyruvate dehydrogenase E1 component subunit beta: CB0101_03425.
2. 2-(alpha-Hydroxyethyl)thiamine diphosphate + Enzyme N6-(lipoyl)lysine <=> [Dihydrolipoyllysine-residue acetyltransferase] S-acetyldihydrolipoyllysine + Thiamin diphosphate (R03270, EC 1.2.4.1). Catalysed by pyruvate dehydrogenase E1 component subunit alpha: pdhA; pyruvate dehydrogenase E1 component subunit beta: CB0101_03425.
3. [Dihydrolipoyllysine-residue acetyltransferase] S-acetyldihydrolipoyllysine => Acetyl-CoA + Enzyme N6-(dihydrolipoyl)lysine. Acetyl-CoA + Enzyme N6-(dihydrolipoyl)lysine <=> CoA + [Dihydrolipoyllysine-residue acetyltransferase] S-acetyldihydrolipoyllysine (R02569, EC 2.3.1.12). Catalysed by pyruvate dehydrogenase E2 component (dihydrolipoyllysine-residue acetyltransferase): CB0101_06380.
Alternative to steps 1-3: Pyruvate => Acetyl-CoA. Pyruvate + CoA + NAD+ <=> Acetyl-CoA + CO2 + NADH + H+ (R00209, EC 1.2.1.104). Catalysed by pyruvate dehydrogenase E1 component subunit alpha: pdhA; pyruvate dehydrogenase E1 component subunit beta: CB0101_03425; dihydrolipoyl dehydrogenase: lpdA; pyruvate dehydrogenase E2 component (dihydrolipoyllysine-residue acetyltransferase): CB0101_06380. Alternatively: 2 Reduced ferredoxin + Acetyl-CoA + CO2 + 2 H+ <=> 2 Oxidized ferredoxin + Pyruvate + CoA (R01196, EC 1.2.7.1). Catalysed by pyruvate-ferredoxin/flavodoxin oxidoreductase: nifJ (CB0101_04300). Alternatively: Pyruvate + CoA + Oxidized flavodoxin <=> Acetyl-CoA + CO2 + Reduced flavodoxin (R10866, EC 1.2.8.1). Catalysed by pyruvate-ferredoxin/flavodoxin oxidoreductase: nifJ.
4. Enzyme N6-(dihydrolipoyl)lysine => Enzyme N6-(lipoyl)lysine. Enzyme N6-(dihydrolipoyl)lysine + NAD+ <=> Enzyme N6-(lipoyl)lysine + NADH + H+ (R07618, EC 1.8.1.4). Catalysed by dihydrolipoyl dehydrogenase: lpdA.

Cysteine biosynthesis, serine => cysteine (module M00021, complete in this genome)
1. L-Serine => O-Acetyl-L-serine. L-Serine + Acetyl-CoA <=> O-Acetyl-L-serine + CoA (R00586, EC 2.3.1.30). Catalysed by serine O-acetyltransferase: cysE (CB0101_08975).
2. O-Acetyl-L-serine + Hydrogen sulfide => L-Cysteine. O-Acetyl-L-serine + Hydrogen sulfide <=> L-Cysteine + Acetate (R00897, EC 2.5.1.47). Catalysed by cysteine synthase: cysK (CB0101_01360), CB0101_09160.

Photorespiration (module M00532, partly present)
1. D-Ribulose 1,5-bisphosphate => 2-Phosphoglycolate + 3-Phospho-D-glycerate. D-Ribulose 1,5-bisphosphate + Oxygen <=> 3-Phospho-D-glycerate + 2-Phosphoglycolate (R03140, EC 4.1.1.39). Catalysed by ribulose-bisphosphate carboxylase large chain: CB0101_04845; ribulose-bisphosphate carboxylase small chain: CB0101_04850.
2. 2-Phosphoglycolate => Glycolate. Reaction R01334. No gene is listed for this step.
3. Glycolate + Oxygen => Glyoxylate + Hydrogen peroxide. Reaction R00475. No gene is listed for this step.
4. Hydrogen peroxide => Oxygen. Reaction R00009. No gene is listed for this step.
5. From the product of step 3: Glyoxylate + L-Glutamate => 2-Oxoglutarate + Glycine. Glycine + 2-Oxoglutarate <=> Glyoxylate + L-Glutamate (R00372, EC 2.6.1.44). Catalysed by alanine-glyoxylate transaminase / serine-glyoxylate transaminase / serine-pyruvate transaminase: CB0101_03345.
Alternative to step 5: Glyoxylate => Glycine. L-Alanine + Glyoxylate <=> Pyruvate + Glycine (R00369, EC 2.6.1.44). Catalysed by alanine-glyoxylate transaminase / serine-glyoxylate transaminase / serine-pyruvate transaminase: CB0101_03345.
6. Glycine => L-Serine. 5,10-Methylenetetrahydrofolate + Glycine + H2O <=> Tetrahydrofolate + L-Serine (R00945, EC 2.1.2.1). Catalysed by glycine hydroxymethyltransferase: CB0101_09745.
7. L-Serine + Glyoxylate <=> Hydroxypyruvate + Glycine (R00588, EC 2.6.1.45). Catalysed by alanine-glyoxylate transaminase / serine-glyoxylate transaminase / serine-pyruvate transaminase: CB0101_03345.
8. Hydroxypyruvate => D-Glycerate. D-Glycerate + NAD+ <=> Hydroxypyruvate + NADH + H+ (R01388, EC 1.1.1.29). Catalysed by glycerate dehydrogenase: CB0101_00480.
9. D-Glycerate => 3-Phospho-D-glycerate. ATP + D-Glycerate <=> ADP + 3-Phospho-D-glycerate (R01514, EC 2.7.1.31). Catalysed by D-glycerate 3-kinase: CB0101_01730.
10. From the product of step 7: Glycine => Ammonia. Reaction R01221 (CB0101_07510, lpdA, gcvT, gcvH), as in step 4 of module M00621.

Further reactions
Acetyl-CoA => Malonyl-CoA. ATP + Acetyl-CoA + HCO3- <=> ADP + Orthophosphate + Malonyl-CoA (R00742, EC 6.4.1.2). Catalysed by acetyl-CoA carboxylase, biotin carboxylase subunit: accC (CB0101_14105); acetyl-CoA carboxylase carboxyl transferase subunit alpha: CB0101_04560; acetyl-CoA carboxylase carboxyl transferase subunit beta: CB0101_01780; acetyl-CoA carboxylase biotin carboxyl carrier protein: accB (CB0101_08390).
Fumarate <=> (S)-Malate. (S)-Malate <=> Fumarate + H2O (R01082, EC 4.2.1.2). Catalysed by fumarate hydratase, class II: fumC (CB0101_01860).
Pyruvate => Phosphoenolpyruvate. ATP + Pyruvate + H2O <=> AMP + Phosphoenolpyruvate + Orthophosphate (R00199, EC 2.7.9.2). Catalysed by pyruvate, water dikinase: ppsA (CB0101_04245).
Phosphoenolpyruvate => Oxaloacetate. Orthophosphate + Oxaloacetate <=> H2O + Phosphoenolpyruvate + CO2 (R00345, EC 4.1.1.31). Catalysed by phosphoenolpyruvate carboxylase: CB0101_10540.
alpha-D-Glucose => alpha-D-Glucose 6-phosphate. ATP + alpha-D-Glucose <=> ADP + alpha-D-Glucose 6-phosphate (R01786, EC 2.7.1.2). Catalysed by glucokinase: glk (CB0101_03815); glucokinase: CB0101_03870.
(S)-Malate <=> Pyruvate. (S)-Malate + NAD+ <=> Pyruvate + CO2 + NADH + H+ (R00214, EC 1.1.1.38). Catalysed by malate dehydrogenase (oxaloacetate-decarboxylating): CB0101_02130.
Acetate <=> Acetyl phosphate. ATP + Acetate <=> ADP + Acetyl phosphate (R00315, EC 2.7.2.1). Catalysed by acetate kinase: CB0101_09280.
Acetate => Acetyl-CoA. ATP + Acetate + CoA <=> AMP + Diphosphate + Acetyl-CoA (R00235, EC 6.2.1.1). Catalysed by acetyl-CoA synthetase: acs (CB0101_03620).
10-Formyltetrahydrofolate => 5,10-Methenyltetrahydrofolate. 5,10-Methenyltetrahydrofolate + H2O <=> 10-Formyltetrahydrofolate + H+ (R01655, EC 3.5.4.9). Catalysed by methylenetetrahydrofolate dehydrogenase (NADP+) / methenyltetrahydrofolate cyclohydrolase: folD (CB0101_12910).
5,10-Methenyltetrahydrofolate => 5,10-Methylenetetrahydrofolate. 5,10-Methylenetetrahydrofolate + NADP+ <=> 5,10-Methenyltetrahydrofolate + NADPH (R01220, EC 1.5.1.5). Catalysed by methylenetetrahydrofolate dehydrogenase (NADP+) / methenyltetrahydrofolate cyclohydrolase: folD.
5,10-Methylenetetrahydrofolate => 5-Methyltetrahydrofolate. 5-Methyltetrahydrofolate + NAD+ <=> 5,10-Methylenetetrahydrofolate + NADH + H+ (R07168, EC 1.5.1.54). Catalysed by methylenetetrahydrofolate reductase (NADH): CB0101_14735.
2-Dehydro-3-deoxy-6-phospho-D-gluconate <=> D-Glyceraldehyde 3-phosphate + Pyruvate (R05605, EC 4.1.2.14). Catalysed by 2-dehydro-3-deoxyphosphogluconate aldolase / (4S)-4-hydroxy-2-oxoglutarate aldolase: CB0101_10080.
3-Phospho-D-glycerate => 3-Phosphonooxypyruvate. 3-Phospho-D-glycerate + NAD+ <=> 3-Phosphonooxypyruvate + NADH + H+ (R01513, EC 1.1.1.95). Catalysed by D-3-phosphoglycerate dehydrogenase / 2-oxoglutarate reductase: CB0101_06605.
D-Ribose 5-phosphate <=> 5-Phospho-alpha-D-ribose 1-diphosphate. ATP + D-Ribose 5-phosphate <=> AMP + 5-Phospho-alpha-D-ribose 1-diphosphate (R01049, EC 2.7.6.1). Catalysed by ribose-phosphate pyrophosphokinase: CB0101_12820.
(S)-Malate => Oxaloacetate. (S)-Malate + Quinone <=> Oxaloacetate + Hydroquinone (R00361, EC 1.1.5.4). Catalysed by malate dehydrogenase (quinone): mqo (CB0101_13945).
(Z)-But-2-ene-1,2,3-tricarboxylate <=> (2S,3R)-3-Hydroxybutane-1,2,3-tricarboxylate. (2S,3R)-3-Hydroxybutane-1,2,3-tricarboxylate <=> (Z)-But-2-ene-1,2,3-tricarboxylate + H2O (R04425, EC 4.2.1.99). Catalysed by aconitate hydratase 2 / 2-methylisocitrate dehydratase: acnB.
2-Oxoglutarate => Succinyl-CoA. 2-Oxoglutarate + CoA + NAD+ <=> Succinyl-CoA + CO2 + NADH + H+ (R08549, EC 1.2.1.105). Catalysed by dihydrolipoyl dehydrogenase: lpdA.
alpha-D-Glucose 6-phosphate <=> beta-D-Fructose 6-phosphate (R02740, EC 5.3.1.9). Catalysed by glucose-6-phosphate isomerase: CB0101_02700.
L-Serine => Ammonia + Pyruvate. L-Serine <=> Pyruvate + Ammonia (R00220, EC 4.3.1.19). Catalysed by threonine dehydratase: ilvA (CB0101_02360).
Links beta-D-Glucose and D-Glucono-1,5-lactone. beta-D-Glucose + NAD+ <=> D-Glucono-1,5-lactone + NADH + H+ (R01520, EC 1.1.1.47). Catalysed by glucose 1-dehydrogenase: CB0101_00180.
D-Glucono-1,5-lactone => D-Gluconic acid. D-Glucono-1,5-lactone + H2O <=> D-Gluconic acid (R01519, EC 3.1.1.17). Catalysed by gluconolactonase: CB0101_00165.
Links beta-D-Glucose and D-Glucono-1,5-lactone. beta-D-Glucose + NADP+ <=> D-Glucono-1,5-lactone + NADPH + H+ (R01521, EC 1.1.1.47). Catalysed by glucose 1-dehydrogenase: CB0101_00180.

Modules complete in this genome
Cysteine biosynthesis, serine => cysteine (M00021)
Citrate cycle, first carbon oxidation, oxaloacetate => 2-oxoglutarate (M00010)
Glycolysis, core module involving three-carbon compounds (M00002)
Pentose phosphate pathway (Pentose phosphate cycle) (M00004)
PRPP biosynthesis, ribose-5P => PRPP (M00005)
Pentose phosphate pathway, oxidative phase, glucose-6P => ribulose-5P (M00006)
Pentose phosphate pathway, non-oxidative phase, fructose-6P => ribose-5P (M00007)
Glycine cleavage system (M00621)
Pyruvate oxidation, pyruvate => acetyl-CoA (M00307)
Reductive pentose phosphate cycle (Calvin cycle) (M00165)
